AGORA2 Streptococcus pneumoniae GA17545: Reactions with no subsystem
Organism: Streptococcus pneumoniae GA17545
4 reactions and 4 genes.

1. ATP synthase (four protons for one ATP) (ATPS4), EC 3.6.3.14
   ADP [cytosol] + 4 proton [extracellular space] + hydrogenphosphate [cytosol] → ATP [cytosol] + Water [cytosol] + 3 proton [cytosol]
   Genes: CN08_RS10015 and unknown genes and CN08_RS10010 and unknown gene and CN08_RS10000 and CN08_RS10005

2. Trimethylamine N-oxide reductase (menaquinol 8) (TMAOR1), EC 1.6.6.9
   proton + Menaquinol 8 + Trimethylamine N-oxide → Water + Menaquinone 8 + trimethylamine  (cytosol)

3. bio1
   0.0079397 10-Formyltetrahydrofolate + 0.0079397 2-Demethylmenaquinone 8 + 0.0079397 5-Methyltetrahydrofolate + 0.0079397 acyl carrier protein + 0.0018061 Peptidoglycan polymer (n subunits) + 0.0079397 Adenosylcobalamin + 0.0018061 Anteisoheptadecanoyllipoteichoic acid (n=24), linked, unsubstituted + 0.0018061 Anteisoheptadecanoyllipoteichoic acid (n=24), linked, N-acetyl-D-glucosamine + 0.0018061 Anteisoheptadecanoyllipoteichoic acid (n=24), linked, D-alanine substituted + 0.0018061 Anteisoheptadecanoyllipoteichoic acid (n=24), linked, glucose substituted + 0.26756 L-alanine + 0.0079397 S-Adenosyl-L-methionine + 0.1934 L-arginine + 0.14833 L-asparagine + 0.14833 L-aspartate + 41.2914 ATP + 0.0079397 calcium(2+) + 0.0079397 Chloride + 0.0085871 cardiolipin (tetraoctadecanoyl, n-C18:0) + 0.0085871 cardiolipin (14-methyl-hexadecanoyl, anteiso-C17) + 0.0085871 cardiolipin (15-methyl-hexadecanoyl, iso-C17) + 0.0079397 Coenzyme A + 0.0079397 Co2+ + 0.026124 CTP + 0.0079397 Cu2+ + 0.056954 L-cysteine + 0.016179 dATP + 0.010697 dCTP + 0.010697 dGTP + DNA replication + 0.016179 dTTP + 0.0079397 Flavin adenine dinucleotide oxidized + 0.0079397 Fe2+ + 0.0079397 Fe3+ + 0.261 L-glutamine + 0.261 L-glutamate + 0.40933 Glycine + 0.0018061 glycerol teichoic acid (n=45), linked, unsubstituted + 0.0018061 glycerol teichoic acid (n=45), linked, D-ala substituted + 0.0018061 glycerol teichoic acid (n=45), linked, glucose substituted + 0.0079397 Reduced glutathione + 0.042403 GTP + 41.257 proton + 0.081948 L-histidine + 0.0018061 Isoheptadecanoyllipoteichoic acid (n=24), linked, unsubstituted + 0.0018061 Isoheptadecanoyllipoteichoic acid (n=24), linked, N-acetyl-D-glucosamine + 0.0018061 Isoheptadecanoyllipoteichoic acid (n=24), linked, D-alanine substituted + 0.0018061 Isoheptadecanoyllipoteichoic acid (n=24), linked, glucose substituted + 0.27043 L-isoleucine + 0.0079397 potassium + 0.34746 L-leucine + 0.3237 L-lysine + 0.1135 L-methionine + 0.0079397 magnesium + 0.0079397 Mn2+ + 0.0079397 Menaquinone 8 + 0.0079397 Nicotinamide adenine dinucleotide + 0.0079397 Nicotinamide adenine dinucleotide phosphate + 0.0085871 phosphatidylethanolamine (dioctadecanoyl, n-C18:0) + 0.0085871 Phosphatidylethanolamine (14-methyl-hexadecanoyl, anteiso-C17) + 0.0085871 Phosphatidylethanolamine (15-methyl-hexadecanoyl, iso-C17) + 0.0085871 Phosphatidylglycerol (dioctadecanoyl, n-C18:0) + 0.0085871 Phosphatidylglycerol (14-methyl-hexadecanoyl, anteiso-C17) + 0.0085871 Phosphatidylglycerol (15-methyl-hexadecanoyl, iso-C17) + 0.17619 L-phenylalanine + 0.0079397 Protoheme + 0.16103 L-proline + Protein biosynthesis + 0.0079397 Putrescine + 0.0079397 Pyridoxal 5-phosphate + 0.0079397 Ubiquinone-8 + 0.0079397 Riboflavin + RNA transcription + 0.21675 L-serine + 0.0079397 Siroheme + 0.0079397 sulfate + 0.0079397 Spermidine + 0.0018061 Stearoyllipoteichoic acid (n=24), linked, unsubstituted + 0.0018061 Stearoyllipoteichoic acid (n=24), linked, N-acetyl-D-glucosamine + 0.0018061 Stearoyllipoteichoic acid (n=24), linked, D-alanine substituted + 0.0018061 Stearoyllipoteichoic acid (n=24), linked, glucose substituted + 0.0018061 minor teichoic acid (acetylgalactosamine glucose phosphate, n=30) + 0.0079397 5,6,7,8-Tetrahydrofolate + 0.0079397 Thiamine diphosphate + 0.18684 L-threonine + 0.054496 L-tryptophan + 0.11104 L-tyrosine + 0.0018061 Undecaprenyl diphosphate + 0.028225 UTP + 0.30772 L-valine + 0.0079397 Zinc → 0.0072242 Peptidoglycan polymer (n-1 subunits) + 41.257 ADP + 0.0079397 apoprotein + Produced biomass + 0.0079397 Cobinamide + 0.0079397 5,6-Dimethylbenzimidazole + 45.354 Water + 41.2491 hydrogenphosphate + 0.1849 Diphosphate  (cytosol)

4. Trimethylamine N-oxide reductase (demethylmenaquinol 8) (TMAOR2), EC 1.6.6.9
   2-Demethylmenaquinol 8 + proton + Trimethylamine N-oxide → 2-Demethylmenaquinone 8 + Water + trimethylamine  (cytosol)

Genes: CN08_RS10015, CN08_RS10010, CN08_RS10000, CN08_RS10005